Cardiolipin Biosynthesis CL(14:1(11Z)/14:1(11Z)/16:1(9Z)/24:1(11Z)) (PW009436)

Organism: Saccharomyces cerevisiae S288C
Source: YMDB

Proteins
Probable 1-acyl-sn-glycerol-3-phosphate acyltransferase (SLC1, YDL052C, P33333); Glycerol-3-phosphate O-acyltransferase 1 (GPT1, YBL011W, P32784); Glycerol-3-phosphate O-acyltransferase 2 (GPT2, YKR067W, P36148); Lysophospholipid acyltransferase (ALE1, YOR175C, Q08548); CDP-diacylglycerol--glycerol-3-phosphate 3-phosphatidyltransferase (PGS1, YCL004W, P25578); Phosphatidate cytidylyltransferase (CDS1, YBR029C, P38221); Cardiolipin synthase (CRD1, YDL142C, Q07560); Lipase 5 (TGL5, YOR081C, Q12043); Lipase 4 (TGL4, YKR089C, P36165); Phosphatidylglycerophosphatase GEP4, mitochondrial (GEP4, YHR100C, P38812); Taz1p (N1NWI7); Cld1p (N1P9W4); Mitochondrial distribution and morphology protein 35 (MDM35, YKL053C-A, O60200); Mitochondrial distribution and morphology protein 10 (MDM10, YAL010C, P18409); Maintenance of mitochondrial morphology protein 1 (MMM1, YLL006W, P41800); Mitochondrial distribution and morphology protein 34 (MDM34, YGL219C, P53083); Phosphatidate cytidylyltransferase, mitochondrial (TAM41, YGR046W, P53230); Protein UPS1, mitochondrial (UPS1, YLR193C, Q05776); Lysophosphatidic acid:oleoyl-CoA acyltransferase 1 (LOA1, YPR139C, Q06508); Mitochondrial distribution and morphology protein 12 (MDM12, YOL009C, Q92328)

Metabolites
Coenzyme A; Glycerol 3-phosphate; Pyrophosphate; LPA(16:0/0:0); Cytidine triphosphate; Palmityl-CoA; Dihydroxyacetone phosphate; Cytidine monophosphate; NADPH; NADP; hexadec-2-enoyl-CoA; palmitoyl-CoA; hydron; water; phosphate; PA(16:0/16:1(9Z)); CL(14:1(11Z)/14:1(11Z)/16:1(9Z)/24:1(11Z)); 1-MLCL(0:0/16:0/16:0/16:0); 2-MLCL(16:0/16:0/16:0/0:0); CDP-DG(14:1(11Z)/14:1(11Z)); CDP-DG(16:1(9Z)/24:1(11Z)); PA(14:1(11Z)/14:1(11Z)); PGP(16:0/16:0); PG(16:0/16:0); Glycerone phosphate

Reactions of these enzymes among the pathway's metabolites
1. PA(14:1(11Z)/14:1(11Z)) + Hydrogen Ion + Cytidine triphosphate => Pyrophosphate + CDP-DG(14:1(11Z)/14:1(11Z)); enzyme: Phosphatidate cytidylyltransferase (CDS1), Phosphatidate cytidylyltransferase, mitochondrial (TAM41)
2. CDP-DG(14:1(11Z)/14:1(11Z)) + Glycerol 3-phosphate => PGP(16:0/16:0) + Hydrogen Ion + Cytidine monophosphate; enzyme: CDP-diacylglycerol--glycerol-3-phosphate 3-phosphatidyltransferase (PGS1)
3. PGP(16:0/16:0) + water => phosphate + PG(16:0/16:0); enzyme: Phosphatidylglycerophosphatase GEP4, mitochondrial (GEP4)
4. PG(16:0/16:0) + CDP-DG(16:1(9Z)/24:1(11Z)) => Cytidine monophosphate + Hydrogen Ion + CL(14:1(11Z)/14:1(11Z)/16:1(9Z)/24:1(11Z)); enzyme: Cardiolipin synthase (CRD1)
5. CL(14:1(11Z)/14:1(11Z)/16:1(9Z)/24:1(11Z)) => 1-MLCL(0:0/16:0/16:0/16:0); enzyme: Cld1p (N1P9W4)
6. 2-MLCL(16:0/16:0/16:0/0:0) => CL(14:1(11Z)/14:1(11Z)/16:1(9Z)/24:1(11Z)); enzyme: Taz1p (N1NWI7)